AGORA 1.03 Butyricimonas synergistica DSM 23225: Butanoate metabolism
Organism: Butyricimonas synergistica DSM 23225
9 reactions and 6 genes.

reaction | equation | compartment | EC | gene rule | PMID
acyl-CoA dehydrogenase (butanoyl-CoA) | crotonoyl-CoA(4-) + H+ + NADH => Butanoyl-CoA + NAD+ | cytosol | - | g.29568.CDS.1403 | -
butyrate---acetoacetate CoA-transferase | acetoacetate + Butanoyl-CoA <=> Acetoacetyl-CoA + butyrate | cytosol | - | g.29568.CDS.1840 or g.29568.CDS.1079 | -
acetoacetyl-CoA reductase reversible | Acetoacetyl-CoA + H+ + NADPH => (S)-3-hydroxybutanoyl-CoA(4-) + NADP+ | cytosol | - | g.29568.CDS.1081 or g.29568.CDS.1081 | -
(S)-3-Hydroxybutanoyl-coa[c] 3-epimerase | (S)-3-hydroxybutanoyl-CoA(4-) <=> (R)-3-hydroxybutanoyl-CoA(4-) | cytosol | - | - | -
Butyrate kinase, reversible | ATP + butyrate <=> ADP + Butanoyl phosphate | cytosol | 2.7.2.7 | g.29568.CDS.262 | -
Phosphate butyryltransferase (EC 2.3.1.19) | Butanoyl-CoA + phosphate <=> Butanoyl phosphate + CoA | cytosol | 2.3.1.19 | g.29568.CDS.331 | -
Butyryl-CoA:acetate CoA-transferase | acetate + Butanoyl-CoA => Acetyl-CoA + butyrate | cytosol | - | - | -
Conversion of crotonoyl-CoA to butyryl-CoA by Bcd-Etf complex | crotonoyl-CoA(4-) + Oxidized ferredoxin + 2 H+ + 2 NADH <=> Butanoyl-CoA + Reduced ferredoxin + 2 NAD+ | cytosol | - | - | -
Ferredoxin:NAD oxidoreductase, generating a proton motive force | Reduced ferredoxin [cytosol] + NAD+ [cytosol] <=> Oxidized ferredoxin [cytosol] + H+ [extracellular space] + NADH [cytosol] | several | - | - | -